# 2-Oxocarboxylic acid metabolism - Aeromonas hydrophila ML09-119
KEGG pathway ahy01210
Organism: Aeromonas hydrophila ML09-119 (Prokaryotes > Bacteria > other Gammaproteobacteria > Aeromonas)
Derived from the reference map by orthology, which does not show that the pathway is active here.
Class: Pathway map

2-Oxocarboxylic acids, also called 2-oxo acids and alpha-keto acids, are the most elementary set of metabolites that includes pyruvate (2-oxopropanoate), 2-oxobutanoate, oxaloacetate (2-oxosuccinate) and 2-oxoglutarate. This diagram illustrates the architecture of chain extension and modification reaction modules for 2-oxocarboxylic acids. The chain extension module RM001 is a tricarboxylic pathway where acetyl-CoA derived carbon is used to extend the chain length by one. The chain modification modules RM002 (including RM032) and RM033, together with a reductive amination step (RC00006 or RC00036), generate basic and branched-chain amino acids, respectively. The modification module RM030 is used in the biosynthesis of glucosinolates, a class of plant secondary metabolites, for conversion to oxime followed by addition of thio-glucose moiety. Furthermore, the chain extension from 2-oxoadipate to 2-oxosuberate is followed by coenzyme B biosynthesis in methonogenic archaea.

[Valine/isoleucine biosynthesis, pyruvate => valine / 2-oxobutanoate => isoleucine (module M00019, complete in this genome)]
(1) Pyruvate => (S)-2-Acetolactate. (S)-2-Acetolactate + CO2 <=> 2 Pyruvate (R00226, EC 2.2.1.6). Catalysed by acetolactate synthase I/II/III large subunit: AHML_04500, AHML_06005, AHML_21930; acetolactate synthase I/III small subunit: ilvH (AHML_04505); acetolactate synthase II small subunit: AHML_21925.
(2) (S)-2-Acetolactate <=> 3-Hydroxy-3-methyl-2-oxobutanoic acid (R05071, EC 1.1.1.86). Catalysed by ketol-acid reductoisomerase: AHML_00790.
(3) 3-Hydroxy-3-methyl-2-oxobutanoic acid => (R)-2,3-Dihydroxy-3-methylbutanoate. (R)-2,3-Dihydroxy-3-methylbutanoate + NADP+ <=> 3-Hydroxy-3-methyl-2-oxobutanoic acid + NADPH + H+ (R04440, EC 1.1.1.86). Catalysed by ketol-acid reductoisomerase: AHML_00790.
  Alternative to steps 2-3: (S)-2-Acetolactate => (R)-2,3-Dihydroxy-3-methylbutanoate. (R)-2,3-Dihydroxy-3-methylbutanoate + NADP+ <=> (S)-2-Acetolactate + NADPH + H+ (R04439, EC 1.1.1.86). Catalysed by ketol-acid reductoisomerase: AHML_00790.
(4) (R)-2,3-Dihydroxy-3-methylbutanoate => 3-Methyl-2-oxobutanoic acid. (R)-2,3-Dihydroxy-3-methylbutanoate <=> 3-Methyl-2-oxobutanoic acid + H2O (R04441, EC 4.2.1.9). Catalysed by dihydroxy-acid dehydratase: AHML_21915.
(5) 3-Methyl-2-oxobutanoic acid <=> L-Valine. L-Valine + 2-Oxoglutarate <=> 3-Methyl-2-oxobutanoic acid + L-Glutamate (R01214, EC 2.6.1.42). Catalysed by branched-chain amino acid aminotransferase: AHML_21920.
(6) New starting compound: 2-Oxobutanoate => (S)-2-Aceto-2-hydroxybutanoate. Pyruvate + 2-Oxobutanoate <=> (S)-2-Aceto-2-hydroxybutanoate + CO2 (R08648, EC 2.2.1.6). Catalysed by acetolactate synthase I/II/III large subunit: AHML_04500, AHML_06005, AHML_21930; acetolactate synthase I/III small subunit: ilvH; acetolactate synthase II small subunit: AHML_21925.
(7) (S)-2-Aceto-2-hydroxybutanoate <=> (R)-3-Hydroxy-3-methyl-2-oxopentanoate (R05069, EC 1.1.1.86). Catalysed by ketol-acid reductoisomerase: AHML_00790.
(8) (R)-3-Hydroxy-3-methyl-2-oxopentanoate => (R)-2,3-Dihydroxy-3-methylpentanoate. (R)-2,3-Dihydroxy-3-methylpentanoate + NADP+ <=> (R)-3-Hydroxy-3-methyl-2-oxopentanoate + NADPH + H+ (R05068, EC 1.1.1.86). Catalysed by ketol-acid reductoisomerase: AHML_00790.
(9) (R)-2,3-Dihydroxy-3-methylpentanoate => (S)-3-Methyl-2-oxopentanoic acid. (R)-2,3-Dihydroxy-3-methylpentanoate <=> (S)-3-Methyl-2-oxopentanoic acid + H2O (R05070, EC 4.2.1.9). Catalysed by dihydroxy-acid dehydratase: AHML_21915.
(10) (S)-3-Methyl-2-oxopentanoic acid <=> L-Isoleucine. L-Isoleucine + 2-Oxoglutarate <=> (S)-3-Methyl-2-oxopentanoic acid + L-Glutamate (R02199, EC 2.6.1.42). Catalysed by branched-chain amino acid aminotransferase: AHML_21920.

[Citrate cycle, first carbon oxidation, oxaloacetate => 2-oxoglutarate (module M00010, complete in this genome)]
(1) Oxaloacetate + Acetyl-CoA => Citrate. Citrate + CoA <=> Acetyl-CoA + H2O + Oxaloacetate (R00351, EC 2.3.3.1, 2.3.3.5). Catalysed by citrate synthase: AHML_10385; 2-methylcitrate synthase: AHML_11605.
(2) Citrate => Isocitrate. Citrate <=> cis-Aconitate + H2O (R01325, EC 4.2.1.3). Catalysed by aconitate hydratase 2 / 2-methylisocitrate dehydratase: AHML_20430. Then: Isocitrate <=> cis-Aconitate + H2O (R01900, EC 4.2.1.3). Catalysed by aconitate hydratase 2 / 2-methylisocitrate dehydratase: AHML_20430. Alternatively: Citrate <=> Isocitrate (R01324, EC 4.2.1.3). Catalysed by aconitate hydratase 2 / 2-methylisocitrate dehydratase: AHML_20430.
(3) Isocitrate => 2-Oxoglutarate. Isocitrate + NADP+ <=> Oxalosuccinate + NADPH + H+ (R01899, EC 1.1.1.42). Catalysed by isocitrate dehydrogenase: AHML_07765. Then: Oxalosuccinate <=> 2-Oxoglutarate + CO2 (R00268, EC 1.1.1.42). Catalysed by isocitrate dehydrogenase: AHML_07765. Alternatively: Isocitrate + NADP+ <=> 2-Oxoglutarate + CO2 + NADPH + H+ (R00267, EC 1.1.1.42). Catalysed by isocitrate dehydrogenase: AHML_07765. Alternatively: Isocitrate + NAD+ <=> 2-Oxoglutarate + CO2 + NADH + H+ (R00709, EC 1.1.1.41). Catalysed by isocitrate dehydrogenase (NAD+): AHML_06140.

[Ornithine biosynthesis, glutamate => ornithine (module M00028, complete in this genome)]
(1) L-Glutamate => N-Acetyl-L-glutamate. Acetyl-CoA + L-Glutamate <=> CoA + N-Acetyl-L-glutamate (R00259, EC 2.3.1.1). Catalysed by amino-acid N-acetyltransferase: AHML_13655.
(2) N-Acetyl-L-glutamate => N-Acetyl-L-glutamate 5-phosphate. ATP + N-Acetyl-L-glutamate <=> ADP + N-Acetyl-L-glutamate 5-phosphate (R02649, EC 2.7.2.8). Catalysed by acetylglutamate kinase: AHML_03045.
(3) N-Acetyl-L-glutamate 5-phosphate => N-Acetyl-L-glutamate 5-semialdehyde. N-Acetyl-L-glutamate 5-semialdehyde + Orthophosphate + NADP+ <=> N-Acetyl-L-glutamate 5-phosphate + NADPH + H+ (R03443, EC 1.2.1.38). Catalysed by N-acetyl-gamma-glutamyl-phosphate reductase: argC (AHML_03040).
(4) N-Acetyl-L-glutamate 5-semialdehyde => N-Acetylornithine. N-Acetylornithine + 2-Oxoglutarate <=> N-Acetyl-L-glutamate 5-semialdehyde + L-Glutamate (R02283, EC 2.6.1.11). Catalysed by acetylornithine/N-succinyldiaminopimelate aminotransferase: argD (AHML_17050).
(5) N-Acetylornithine => L-Ornithine. N-Acetylornithine + H2O <=> Acetate + L-Ornithine (R00669, EC 3.5.1.16). Catalysed by acetylornithine deacetylase: AHML_03035.

[Leucine biosynthesis, 2-oxoisovalerate => 2-oxoisocaproate (module M00432, complete in this genome)]
(1) 3-Methyl-2-oxobutanoic acid + Acetyl-CoA => alpha-Isopropylmalate. alpha-Isopropylmalate + CoA <=> Acetyl-CoA + 3-Methyl-2-oxobutanoic acid + H2O (R01213, EC 2.3.3.13). Catalysed by 2-isopropylmalate synthase: AHML_04475, AHML_14450.
(2) alpha-Isopropylmalate => (2R,3S)-3-Isopropylmalate. alpha-Isopropylmalate <=> 2-Isopropylmaleate + H2O (R03968, EC 4.2.1.33). Catalysed by 3-isopropylmalate/(R)-2-methylmalate dehydratase large subunit: AHML_04465; 3-isopropylmalate/(R)-2-methylmalate dehydratase small subunit: leuD (AHML_04460). Then: (2R,3S)-3-Isopropylmalate <=> 2-Isopropylmaleate + H2O (R04001, EC 4.2.1.33). Catalysed by 3-isopropylmalate/(R)-2-methylmalate dehydratase large subunit: AHML_04465; 3-isopropylmalate/(R)-2-methylmalate dehydratase small subunit: leuD.
(3) (2R,3S)-3-Isopropylmalate => 4-Methyl-2-oxopentanoate. (2R,3S)-3-Isopropylmalate + NAD+ <=> (2S)-2-Isopropyl-3-oxosuccinate + NADH + H+ (R04426, EC 1.1.1.85). Catalysed by 3-isopropylmalate dehydrogenase: AHML_04470. Then: 4-Methyl-2-oxopentanoate + CO2 <=> (2S)-2-Isopropyl-3-oxosuccinate (R01652). Non-enzymatic.

[Pyruvate oxidation, pyruvate => acetyl-CoA (module M00307, complete in this genome)]
(1) Pyruvate + Thiamin diphosphate => 2-(alpha-Hydroxyethyl)thiamine diphosphate. Pyruvate + Thiamin diphosphate <=> 2-(alpha-Hydroxyethyl)thiamine diphosphate + CO2 (R00014, EC 1.2.4.1, 2.2.1.6). Catalysed by pyruvate dehydrogenase E1 component: aceE (AHML_20470); acetolactate synthase I/II/III large subunit: AHML_04500, AHML_06005, AHML_21930; acetolactate synthase I/III small subunit: ilvH; acetolactate synthase II small subunit: AHML_21925.
(2) 2-(alpha-Hydroxyethyl)thiamine diphosphate + Enzyme N6-(lipoyl)lysine <=> [Dihydrolipoyllysine-residue acetyltransferase] S-acetyldihydrolipoyllysine + Thiamin diphosphate (R03270, EC 1.2.4.1). Catalysed by pyruvate dehydrogenase E1 component: aceE.
(3) [Dihydrolipoyllysine-residue acetyltransferase] S-acetyldihydrolipoyllysine => Acetyl-CoA + Enzyme N6-(dihydrolipoyl)lysine. Acetyl-CoA + Enzyme N6-(dihydrolipoyl)lysine <=> CoA + [Dihydrolipoyllysine-residue acetyltransferase] S-acetyldihydrolipoyllysine (R02569, EC 2.3.1.12). Catalysed by pyruvate dehydrogenase E2 component (dihydrolipoyllysine-residue acetyltransferase): AHML_20465.
  Alternative to steps 1-3: Pyruvate => Acetyl-CoA. Pyruvate + CoA + NAD+ <=> Acetyl-CoA + CO2 + NADH + H+ (R00209, EC 1.2.1.104). Catalysed by pyruvate dehydrogenase E1 component: aceE; dihydrolipoyl dehydrogenase: AHML_20460; pyruvate dehydrogenase E2 component (dihydrolipoyllysine-residue acetyltransferase): AHML_20465. Alternatively: 2 Reduced ferredoxin + Acetyl-CoA + CO2 + 2 H+ <=> 2 Oxidized ferredoxin + Pyruvate + CoA (R01196, EC 1.2.7.1). Catalysed by pyruvate-ferredoxin/flavodoxin oxidoreductase: AHML_08315, AHML_17020. Alternatively: Pyruvate + CoA + Oxidized flavodoxin <=> Acetyl-CoA + CO2 + Reduced flavodoxin (R10866, EC 1.2.8.1). Catalysed by pyruvate-ferredoxin/flavodoxin oxidoreductase: AHML_08315, AHML_17020.
(4) Enzyme N6-(dihydrolipoyl)lysine => Enzyme N6-(lipoyl)lysine. Enzyme N6-(dihydrolipoyl)lysine + NAD+ <=> Enzyme N6-(lipoyl)lysine + NADH + H+ (R07618, EC 1.8.1.4). Catalysed by dihydrolipoyl dehydrogenase: AHML_20460.

[Isoleucine biosynthesis, pyruvate => 2-oxobutanoate (module M00535, partly present)]
(1) Pyruvate => (R)-2-Methylmalate. Reaction R07399. No gene is listed for this step.
(2) (R)-2-Methylmalate => 2-Methylmaleate. (R)-2-Methylmalate <=> 2-Methylmaleate + H2O (R03896, EC 4.2.1.35). Catalysed by 3-isopropylmalate/(R)-2-methylmalate dehydratase large subunit: AHML_04465; 3-isopropylmalate/(R)-2-methylmalate dehydratase small subunit: leuD.
(3) 2-Methylmaleate => D-erythro-3-Methylmalate. 2-Methylmaleate + H2O <=> D-erythro-3-Methylmalate (R03898, EC 4.2.1.35). Catalysed by 3-isopropylmalate/(R)-2-methylmalate dehydratase large subunit: AHML_04465; 3-isopropylmalate/(R)-2-methylmalate dehydratase small subunit: leuD.
(4) D-erythro-3-Methylmalate => 2-Oxobutanoate. 2-Oxobutanoate + CO2 + NADH + H+ <=> D-erythro-3-Methylmalate + NAD+ (R00994, EC 1.1.1.85). Catalysed by 3-isopropylmalate dehydrogenase: AHML_04470.

[Further reactions]
  L-Aspartate => 4-Phospho-L-aspartate. ATP + L-Aspartate <=> ADP + 4-Phospho-L-aspartate (R00480, EC 2.7.2.4). Catalysed by aspartate kinase: AHML_13660, AHML_19725.
  4-Phospho-L-aspartate => L-Aspartate 4-semialdehyde. L-Aspartate 4-semialdehyde + Orthophosphate + NADP+ <=> 4-Phospho-L-aspartate + NADPH + H+ (R02291, EC 1.2.1.11). Catalysed by aspartate-semialdehyde dehydrogenase: AHML_10505, AHML_14215.
  2-Oxoglutarate <=> L-Glutamate. L-Alanine + 2-Oxoglutarate <=> Pyruvate + L-Glutamate (R00258, EC 2.6.1.2). Catalysed by alanine-synthesizing transaminase: AHML_13945.
  Links 2-Oxoglutarate + L-Phenylalanine and L-Glutamate + Phenylpyruvate. L-Phenylalanine + 2-Oxoglutarate <=> Phenylpyruvate + L-Glutamate (R00694, EC 2.6.1.1). Catalysed by aspartate aminotransferase: AHML_15015.
  Links 2-Oxoglutarate + L-Tyrosine and L-Glutamate + 3-(4-Hydroxyphenyl)pyruvate. L-Tyrosine + 2-Oxoglutarate <=> 3-(4-Hydroxyphenyl)pyruvate + L-Glutamate (R00734, EC 2.6.1.1). Catalysed by aspartate aminotransferase: AHML_15015.
  2-Oxoglutarate => Succinyl-CoA. 2-Oxoglutarate + CoA + NAD+ <=> Succinyl-CoA + CO2 + NADH + H+ (R08549, EC 1.2.1.105). Catalysed by 2-oxoglutarate dehydrogenase E1 component: sucA (AHML_10415); dihydrolipoyl dehydrogenase: AHML_20460; 2-oxoglutarate dehydrogenase E2 component (dihydrolipoamide succinyltransferase): AHML_10420.
  2-Oxoadipate => Glutaryl-CoA. 2-Oxoadipate + CoA + NAD+ <=> Glutaryl-CoA + CO2 + NADH + H+ (R01933, EC 1.2.1.-). Catalysed by dihydrolipoyl dehydrogenase: AHML_20460; 2-oxoglutarate dehydrogenase E2 component (dihydrolipoamide succinyltransferase): AHML_10420.
  2-Oxoadipate <=> L-2-Aminoadipate. L-2-Aminoadipate + 2-Oxoglutarate <=> 2-Oxoadipate + L-Glutamate (R01939, EC 2.6.1.39). Catalysed by 2-aminoadipate transaminase: AHML_18485.
  (S)-2-Acetolactate => (R)-Acetoin. (S)-2-Acetolactate <=> (R)-Acetoin + CO2 (R02948, EC 4.1.1.5). Catalysed by acetolactate decarboxylase: AHML_06000.
  3-Methyl-2-oxobutanoic acid => 2-Methylpropanoyl-CoA. 3-Methyl-2-oxobutanoic acid + CoA + NAD+ <=> 2-Methylpropanoyl-CoA + CO2 + NADH + H+ (R01210, EC 1.2.1.25). Catalysed by 2-oxoisovalerate dehydrogenase E1 component subunit alpha: AHML_15430; 2-oxoisovalerate dehydrogenase E1 component subunit beta: AHML_15425; dihydrolipoyl dehydrogenase: AHML_20460; 2-oxoisovalerate dehydrogenase E2 component (dihydrolipoyl transacylase): AHML_15420.
  2-Oxobutanoate <=> (S)-2-Aminobutanoate. (S)-2-Aminobutanoate + 2-Oxoglutarate <=> 2-Oxobutanoate + L-Glutamate (R10991, EC 2.6.1.42). Catalysed by branched-chain amino acid aminotransferase: AHML_21920.
  (S)-3-Methyl-2-oxopentanoic acid => (S)-2-Methylbutanoyl-CoA. (S)-3-Methyl-2-oxopentanoic acid + CoA + NAD+ <=> (S)-2-Methylbutanoyl-CoA + CO2 + NADH + H+ (R03171, EC 1.2.1.25). Catalysed by 2-oxoisovalerate dehydrogenase E1 component subunit alpha: AHML_15430; 2-oxoisovalerate dehydrogenase E1 component subunit beta: AHML_15425; dihydrolipoyl dehydrogenase: AHML_20460; 2-oxoisovalerate dehydrogenase E2 component (dihydrolipoyl transacylase): AHML_15420.
  Oxaloacetate <=> L-Aspartate. L-Aspartate + 2-Oxoglutarate <=> Oxaloacetate + L-Glutamate (R00355, EC 2.6.1.1). Catalysed by aspartate aminotransferase: AHML_15015.
  alpha-Isopropylmalate => (2R,3S)-3-Isopropylmalate. (2R,3S)-3-Isopropylmalate <=> alpha-Isopropylmalate (R10170, EC 4.2.1.33). Catalysed by 3-isopropylmalate/(R)-2-methylmalate dehydratase large subunit: AHML_04465; 3-isopropylmalate/(R)-2-methylmalate dehydratase small subunit: leuD.
  (2R,3S)-3-Isopropylmalate => 4-Methyl-2-oxopentanoate. (2R,3S)-3-Isopropylmalate + NAD+ <=> 4-Methyl-2-oxopentanoate + CO2 + NADH + H+ (R10052, EC 1.1.1.85). Catalysed by 3-isopropylmalate dehydrogenase: AHML_04470.
  4-Methyl-2-oxopentanoate <=> L-Leucine. L-Leucine + 2-Oxoglutarate <=> 4-Methyl-2-oxopentanoate + L-Glutamate (R01090, EC 2.6.1.42). Catalysed by branched-chain amino acid aminotransferase: AHML_21920.
  4-Methyl-2-oxopentanoate => 3-Methylbutanoyl-CoA. 4-Methyl-2-oxopentanoate + CoA + NAD+ <=> 3-Methylbutanoyl-CoA + CO2 + NADH + H+ (R01651, EC 1.2.1.25). Catalysed by 2-oxoisovalerate dehydrogenase E1 component subunit alpha: AHML_15430; 2-oxoisovalerate dehydrogenase E1 component subunit beta: AHML_15425; dihydrolipoyl dehydrogenase: AHML_20460; 2-oxoisovalerate dehydrogenase E2 component (dihydrolipoyl transacylase): AHML_15420.
  L-Alanine <=> Pyruvate. L-Alanine + Glyoxylate <=> Pyruvate + Glycine (R00369, EC 2.6.1.-). Catalysed by 2-aminoadipate transaminase: AHML_18485.
  2-(2'-Methylthio)ethylmalic acid <=> 3-(2'-Methylthio)ethylmalic acid (R08620, EC 4.2.1.170). Catalysed by 3-isopropylmalate/(R)-2-methylmalate dehydratase large subunit: AHML_04465.
  Links 2-Oxo-5-methylthiopentanoic acid and Homomethionine. 2-Oxo-5-methylthiopentanoic acid + L-Amino acid <=> Homomethionine + 2-Oxo acid (R08622, EC 2.6.1.-). Catalysed by branched-chain amino acid aminotransferase: AHML_21920.
  2-(3'-Methylthio)propylmalic acid <=> 3-(3'-Methylthio)propylmalic acid (R08624, EC 4.2.1.170). Catalysed by 3-isopropylmalate/(R)-2-methylmalate dehydratase large subunit: AHML_04465.
  Links 2-Oxo-6-methylthiohexanoic acid and Dihomomethionine. 2-Oxo-6-methylthiohexanoic acid + L-Amino acid <=> Dihomomethionine + 2-Oxo acid (R08626, EC 2.6.1.-). Catalysed by branched-chain amino acid aminotransferase: AHML_21920.
  2-(4'-Methylthio)butylmalic acid <=> 3-(4'-Methylthio)butylmalic acid (R08628, EC 4.2.1.170). Catalysed by 3-isopropylmalate/(R)-2-methylmalate dehydratase large subunit: AHML_04465.
  2-(5'-Methylthio)pentylmalic acid <=> 3-(5'-Methylthio)pentylmalic acid (R08634, EC 4.2.1.170). Catalysed by 3-isopropylmalate/(R)-2-methylmalate dehydratase large subunit: AHML_04465.
  2-(6'-Methylthio)hexylmalic acid <=> 3-(6'-Methylthio)hexylmalic acid (R08641, EC 4.2.1.170). Catalysed by 3-isopropylmalate/(R)-2-methylmalate dehydratase large subunit: AHML_04465.
  2-(7'-Methylthio)heptylmalic acid <=> 3-(7'-Methylthio)heptylmalic acid (R08645, EC 4.2.1.170). Catalysed by 3-isopropylmalate/(R)-2-methylmalate dehydratase large subunit: AHML_04465.

[Modules complete in this genome]
  Valine/isoleucine biosynthesis, pyruvate => valine / 2-oxobutanoate => isoleucine (M00019)
  Ornithine biosynthesis, glutamate => ornithine (M00028)
  Citrate cycle, first carbon oxidation, oxaloacetate => 2-oxoglutarate (M00010)
  Citrate cycle, second carbon oxidation, 2-oxoglutarate => oxaloacetate (M00011)
  Leucine biosynthesis, 2-oxoisovalerate => 2-oxoisocaproate (M00432)
  Pyruvate oxidation, pyruvate => acetyl-CoA (M00307)

[Related pathways]
  Citrate cycle (TCA cycle); Arginine biosynthesis; Alanine, aspartate and glutamate metabolism; Glycine, serine and threonine metabolism; Cysteine and methionine metabolism; Valine, leucine and isoleucine biosynthesis; Lysine biosynthesis; Lysine degradation; Pyruvate metabolism; Propanoate metabolism; Methane metabolism
